formaldehyde assimilation I (serine pathway) in Thalassiosira pseudonana
Subsystem of 16bestgem Thalassiosira pseudonana, a genome-scale metabolic model of Thalassiosira pseudonana. It holds 8 reactions and 29 genes.

- D-glycerate + ATP => H+ + 2-phospho-D-glycerate + ADP in the cytosol. glycerate kinase, encoded by THAPSDRAFT_261750.
- 2-phospho-D-glycerate <=> phosphoenolpyruvate + H2O in the cytosol. enolase, encoded by (THAPSDRAFT_40391) or (THAPSDRAFT_40771) or (THAPSDRAFT_40391 and THAPSDRAFT_40771) or (THAPS_35684).
- phosphoenolpyruvate + hydrogencarbonate => phosphate + oxaloacetate in the cytosol. phosphoenolpyruvate carboxylase, encoded by (THAPSDRAFT_21725) or (THAPSDRAFT_268546 and THAPSDRAFT_34543) or (THAPSDRAFT_268546) or (THAPSDRAFT_34543).
- (S)-malate + NAD+ <=> oxaloacetate + NADH + H+ in the cytosol. cytosolic malate dehydrogenase, encoded by (THAPS_41425) or (THAPS_6835) or (THAPSDRAFT_19541) or (THAPSDRAFT_20726) or (THAPSDRAFT_25953).
- 2-phospho-D-glycerate <=> 3-phospho-D-glycerate in the cytosol. phosphoglycerate mutase, encoded by (THAPSDRAFT_28350) or (THAPSDRAFT_27850) or (THAPSDRAFT_263035 and THAPSDRAFT_17651) or (THAPSDRAFT_17735) or (THAPSDRAFT_5573) or (THAPSDRAFT_263397) or (THAPSDRAFT_17651) or (THAPSDRAFT_9258 and THAPSDRAFT_9261) or (THAPSDRAFT_11225) or (THAPSDRAFT_263035) or (THAPSDRAFT_1302) or (THAPSDRAFT_263036) or (THAPSDRAFT_264296).
- L-serine + a tetrahydrofolate <=> glycine + a 5,10-methylenetetrahydrofolate + H2O in the cytosol. serine hydroxymethyltransferase, encoded by (THAPSDRAFT_26031) or (THAPSDRAFT_26190 and THAPS_269942) or (THAPS_269942) or (THAPSDRAFT_26190).
- D-glycerate + NAD(P)+ <=> hydroxypyruvate + NAD(P)H + H+ in the cytosol. hydroxypyruvate reductase-like protein, encoded by (THAPSDRAFT_2846) or (THAPSDRAFT_261750).
- formaldehyde + a tetrahydrofolate => a 5,10-methylenetetrahydrofolate + H2O in the cytosol. formaldehyde thf binding, no gene assigned.